A KEGG organism pathway
Organism: Sphingomonas sp. NIBR02145 (Prokaryotes > Bacteria > Alphaproteobacteria > Sphingomonas)
Genes are placed on KEGG's reference pathway by orthology. The organism may not use every step.
Only part of this genome's gene assignments is listed here.

[Interactions and regulation (reference wiring, genes placed by orthology)]
- moaD binds moeB.

[Genes]
- mnmA (O3305_14390): tRNA-uridine 2-sulfurtransferase [K00566; EC 2.8.1.13]
- O3305_17600: thiosulfate/3-mercaptopyruvate sulfurtransferase [K01011; EC 2.8.1.1, 2.8.1.2]
- moaD (O3305_22585): sulfur-carrier protein [K03636]
- moaC (O3305_02385): cyclic pyranopterin monophosphate synthase [K03637; EC 4.6.1.17]
- moaB (O3305_03570): molybdopterin adenylyltransferase [K03638; EC 2.7.7.75]
- moaA (O3305_02210): GTP 3',8-cyclase [K03639; EC 4.1.99.22]
- moeB (O3305_23060): molybdopterin-synthase adenylyltransferase [K21029; EC 2.7.7.80]

Name of this pathway: Sulfur relay system - Sphingomonas sp. NIBR02145
KEGG pathway spnb04122
Class: Genetic Information Processing > Folding, sorting and degradation
